Pathway: Riboflavin metabolism - Lysinibacillus sp. PLM2
KEGG pathway lyp00740
Organism: Lysinibacillus sp. PLM2 (Prokaryotes > Bacteria > Bacilli > Lysinibacillus)
Derived from the reference map by orthology, which does not show that the pathway is active here.
Class: Metabolism > Metabolism of cofactors and vitamins

[Riboflavin biosynthesis, plants and bacteria, GTP => riboflavin/FMN/FAD (module M00125, complete in this genome)]
Step 1: GTP => 2,5-Diamino-6-(5-phospho-D-ribosylamino)pyrimidin-4(3H)-one. GTP + 4 H2O <=> Formate + 2,5-Diamino-6-(5-phospho-D-ribosylamino)pyrimidin-4(3H)-one + 2 Orthophosphate (R00425, EC 3.5.4.25). Catalysed by GTP cyclohydrolase II: MTP04_21170; 3,4-dihydroxy 2-butanone 4-phosphate synthase / GTP cyclohydrolase II: MTP04_32020.
Step 2: 2,5-Diamino-6-(5-phospho-D-ribosylamino)pyrimidin-4(3H)-one => 5-Amino-6-(5'-phosphoribosylamino)uracil. 2,5-Diamino-6-(5-phospho-D-ribosylamino)pyrimidin-4(3H)-one + H2O <=> 5-Amino-6-(5'-phosphoribosylamino)uracil + Ammonia (R03459, EC 3.5.4.26). Catalysed by diaminohydroxyphosphoribosylaminopyrimidine deaminase / 5-amino-6-(5-phosphoribosylamino)uracil reductase: ribD (MTP04_21160).
Step 3: 5-Amino-6-(5'-phosphoribosylamino)uracil => 5-Amino-6-(5'-phospho-D-ribitylamino)uracil. 5-Amino-6-(5'-phospho-D-ribitylamino)uracil + NADP+ <=> 5-Amino-6-(5'-phosphoribosylamino)uracil + NADPH + H+ (R03458, EC 1.1.1.193). Catalysed by diaminohydroxyphosphoribosylaminopyrimidine deaminase / 5-amino-6-(5-phosphoribosylamino)uracil reductase: ribD.
Step 4: 5-Amino-6-(5'-phospho-D-ribitylamino)uracil => 5-Amino-6-(1-D-ribitylamino)uracil. 5-Amino-6-(5'-phospho-D-ribitylamino)uracil + H2O <=> 5-Amino-6-(1-D-ribitylamino)uracil + Orthophosphate (R07280, EC 3.1.3.104). Catalysed by 5-amino-6-(5-phospho-D-ribitylamino)uracil phosphatase: yitU (MTP04_10110).
Step 5: New starting compound: D-Ribulose 5-phosphate => L-3,4-Dihydroxybutan-2-one 4-phosphate. D-Ribulose 5-phosphate <=> L-3,4-Dihydroxybutan-2-one 4-phosphate + Formate (R07281, EC 4.1.99.12). Catalysed by 3,4-dihydroxy 2-butanone 4-phosphate synthase / GTP cyclohydrolase II: MTP04_32020.
Step 6: 5-Amino-6-(1-D-ribitylamino)uracil + L-3,4-Dihydroxybutan-2-one 4-phosphate => 6,7-Dimethyl-8-(D-ribityl)lumazine. 5-Amino-6-(1-D-ribitylamino)uracil + L-3,4-Dihydroxybutan-2-one 4-phosphate <=> 6,7-Dimethyl-8-(D-ribityl)lumazine + 2 H2O + Orthophosphate (R04457, EC 2.5.1.78). Catalysed by 6,7-dimethyl-8-ribityllumazine synthase: ribH (MTP04_32010).
Step 7: 6,7-Dimethyl-8-(D-ribityl)lumazine => Riboflavin. 2 6,7-Dimethyl-8-(D-ribityl)lumazine <=> Riboflavin + 5-Amino-6-(1-D-ribitylamino)uracil (R00066, EC 2.5.1.9). Catalysed by riboflavin synthase: ribE (MTP04_32030).
Step 8: Riboflavin => FMN. ATP + Riboflavin <=> ADP + FMN (R00549, EC 2.7.1.26). Catalysed by riboflavin kinase / FMN adenylyltransferase: MTP04_13170.
Step 9: FMN => FAD. ATP + FMN <=> Diphosphate + FAD (R00161, EC 2.7.7.2). Catalysed by riboflavin kinase / FMN adenylyltransferase: MTP04_13170.

[Further reactions]
- FMN => Reduced FMN. Reduced FMN + NAD+ <=> FMN + NADH + H+ (R05705, EC 1.5.1.39). Catalysed by FMN reductase [NAD(P)H]: nfrA2 (MTP04_31420).
- FMN => Reduced FMN. Reduced FMN + NADP+ <=> FMN + NADPH + H+ (R05706, EC 1.5.1.38, 1.5.1.39). Catalysed by FMN reductase: MTP04_20960, MTP04_32630; FMN reductase (NADPH): MTP04_02070; FMN reductase [NAD(P)H]: nfrA2.
- FAD => FADH2. FAD + NADPH + H+ <=> FADH2 + NADP+ (R09520, EC 1.5.1.45). Catalysed by FAD reductase [NAD(P)H]: MTP04_05370, MTP04_06180.
- FAD => FADH2. FADH2 + NAD+ <=> FAD + NADH + H+ (R09748, EC 1.5.1.45). Catalysed by FAD reductase [NAD(P)H]: MTP04_05370, MTP04_06180.
- Dimethylallyl diphosphate => Dimethylallyl phosphate. Dimethylallyl diphosphate + H2O <=> Dimethylallyl phosphate + Orthophosphate (R12896, EC 3.6.1.-). Catalysed by ADP-ribose diphosphatase: nudF (MTP04_14570).

[Modules complete in this genome]
- Riboflavin biosynthesis, plants and bacteria, GTP => riboflavin/FMN/FAD (M00125)
